# Cardiolipin Biosynthesis CL(18:4(6Z,9Z,12Z,15Z)/20:2(11Z,14Z)/18:4(6Z,9Z,12Z,15Z)/16:0) (SMP0329478)

Organism: Mus musculus
Category: Metabolite Pathway / Metabolic

## Summary
Cardiolipin (CL) is an important component of the inner mitochondrial membrane where it constitutes about 20% of the total lipid composition. It is essential for the optimal function of numerous enzymes that are involved in mitochondrial energy metabolism (Wikipedia). Cardiolipin biosynthesis occurs mainly in the mitochondria, but there also exists an alternative synthesis route for CDP-diacylglycerol that takes place in the endoplasmic reticulum. This second route may supplement this pathway. All membrane-localized enzymes are coloured dark green in the image. First, dihydroxyacetone phosphate (or glycerone phosphate) from glycolysis is used by the cytosolic enzyme glycerol-3-phosphate dehydrogenase [NAD(+)] to synthesize sn-glycerol 3-phosphate. Second, the mitochondrial outer membrane enzyme glycerol-3-phosphate acyltransferase esterifies an acyl-group to the sn-1 position of sn-glycerol 3-phosphate to form 1-acyl-sn-glycerol 3-phosphate (lysophosphatidic acid or LPA). Third, the enzyme 1-acyl-sn-glycerol-3-phosphate acyltransferase converts LPA into phosphatidic acid (PA or 1,2-diacyl-sn-glycerol 3-phosphate) by esterifying an acyl-group to the sn-2 position of the glycerol backbone. PA is then transferred to the inner mitochondrial membrane to continue cardiolipin synthesis. Fourth, magnesium-dependent phosphatidate cytidylyltransferase catalyzes the conversion of PA into CDP-diacylglycerol. Fifth, CDP-diacylglycerol--glycerol-3-phosphate 3-phosphatidyltransferase synthesizes phosphatidylglycerophosphate (PGP). Sixth, phosphatidylglycerophosphatase and protein-tyrosine phosphatase dephosphorylates PGP to form phosphatidylglycerol (PG). Last, cardiolipin synthase catalyzes the synthesis of cardiolipin by transferring a phosphatidyl group from a second CDP-diacylglycerol to PG. It requires a divalent metal cation cofactor.

## References
PMID 3027100, PMID 3755721, PMID 3015943, PMID 1721057, PMID 16682971, PMID 16141072